Pathway: Flagellar assembly - Acinetobacter sp. LF10
KEGG pathway aclf02040
Organism: Acinetobacter sp. LF10 (Prokaryotes > Bacteria > other Gammaproteobacteria > Acinetobacter)
Projected from a reference pathway through KEGG orthologs, so not all of it need apply to this organism.
Only part of this genome's gene assignments is listed here.
Class: Cellular Processes > Cell motility

Genes:
rpoD (ACN19N_11420): RNA polymerase primary sigma factor [K03086]
